Path2Models BMID000000140663: Terpenoid backbone biosynthesis
Organism: Mycobacterium tuberculosis H37Rv
18 reactions and 27 genes.
The model assigns no subsystems; reactions are grouped by the KEGG pathway of their KEGG reaction, so a group may be only a fragment of its pathway. Arrows are two-way because the pipeline did not curate directions.

1. Acetyl-CoA:acetyl-CoA C-acetyltransferase, EC 2.3.1.16, 2.3.1.9
   CoA + acetoacetyl-CoA(4-) <-> 2 acetyl-CoA(4-)  (intracellular)
   Genes: fadA2 [Rv0243] or Rv0859 or Rv0914c or fadA3 [Rv1074c] or Rv1135A or fadA4 [Rv1323] or Rv1867 or ltp3 [Rv3523] or fadA5 [Rv3546] or fadA6 [Rv3556c]
   KEGG R00238

2. 1-Deoxy-D-xylulose-5-phosphate pyruvate-lyase (carboxylating), EC 2.2.1.7
   H(+) + pyruvate + D-glyceraldehyde 3-phosphate <-> CO(2) + 1-deoxy-D-xylulose 5-phosphate(2-)  (intracellular)
   Genes: dxs1 [Rv2682c] or dxs2 [Rv3379c]
   KEGG R05636

3. 1-Deoxy-D-xylulose-5-phosphate isomeroreductase, EC 1.1.1.267
   H(+) + NADPH + 1-deoxy-D-xylulose 5-phosphate(2-) <-> 2-C-methyl-D-erythritol 4-phosphate(2-) + NADP(+)  (intracellular)
   Genes: dxr [Rv2870c]
   KEGG R05688

4. CTP: 2-C-Methyl-D-erythritol 4-phosphate cytidylyltransferase, EC 2.7.7.60
   H(+) + diphosphate(3-) + 4-CDP-2-C-methyl-D-erythritol(2-) <-> H(+) + 2-C-methyl-D-erythritol 4-phosphate(2-) + CTP(3-)  (intracellular)
   Genes: ispD [Rv3582c]
   KEGG R05633

5. dimethyallyl diphosphate:NADP+ oxidoreductase, EC 1.17.1.2
   Dimethylallyl diphosphate + H2O + NADP(+) <-> H(+) + NADPH + 1-hydroxy-2-methyl-2-(E)-butenyl 4-diphosphate  (intracellular)
   Genes: lytB2 [Rv1110] or Rv3382c
   KEGG R07219

6. (E)-4-hydroxy-3-methylbut-2-en-1-yl-diphosphate:oxidized ferredoxin oxidoreductase (hydrating), EC 1.17.7.1
   H(+) + 2-C-methyl-D-erythritol 2,4-cyclic diphosphate(2-) + 2 reduced ferredoxin <-> 2 oxidized ferredoxin + H2O + 1-hydroxy-2-methyl-2-(E)-butenyl 4-diphosphate  (intracellular)
   Genes: gcpE [Rv2868c]
   KEGG R08689

7. R08210, EC 1.17.1.2
   Dimethylallyl diphosphate + H2O + NAD(+) <-> H(+) + NADH(2-) + 1-hydroxy-2-methyl-2-(E)-butenyl 4-diphosphate  (intracellular)
   Genes: lytB2 [Rv1110] or Rv3382c
   KEGG R08210

8. isopentenyl-diphosphate:NAD(P)+ oxidoreductase, EC 1.17.1.2
   H2O + NADP(+) + Isopentenyl diphosphate <-> H(+) + NADPH + 1-hydroxy-2-methyl-2-(E)-butenyl 4-diphosphate  (intracellular)
   Genes: lytB2 [Rv1110] or Rv3382c
   KEGG R05884

9. isopentenyl-diphosphate:NAD+ oxidoreductase, EC 1.17.1.2
   H2O + NAD(+) + Isopentenyl diphosphate <-> H(+) + NADH(2-) + 1-hydroxy-2-methyl-2-(E)-butenyl 4-diphosphate  (intracellular)
   Genes: lytB2 [Rv1110] or Rv3382c
   KEGG R08209

10. ATP:4-(Cytidine 5'-diphospho)-2-C-methyl-D-erythritol 2-phosphotransferase, EC 2.7.1.148
   H(+) + 4-CDP-2-C-methyl-D-erythritol 2-phosphate + ADP <-> 4-CDP-2-C-methyl-D-erythritol(2-) + ATP  (intracellular)
   Genes: ispE [Rv1011]
   KEGG R05634

11. 2-Phospho-4-(cytidine 5'-diphospho)-2-C-methyl-D-erythritol CMP-lyase (cyclizing), EC 4.6.1.12
   4-CDP-2-C-methyl-D-erythritol 2-phosphate <-> 2-C-methyl-D-erythritol 2,4-cyclic diphosphate(2-) + CMP  (intracellular)
   Genes: ispF [Rv3581c]
   KEGG R05637

12. Isopentenyl-diphosphate delta3-delta2-isomerase, EC 5.3.3.2
   Dimethylallyl diphosphate <-> Isopentenyl diphosphate  (intracellular)
   Genes: idi [Rv1745c]
   KEGG R01123

13. GPPSYN-RXN, EC 2.5.1.1, 2.5.1.10, 2.5.1.29
   Dimethylallyl diphosphate + Isopentenyl diphosphate <-> Geranyl diphosphate + diphosphate(3-)  (intracellular)
   Genes: idsA2 [Rv2173] or idsB [Rv3383c] or idsA1 [Rv3398c]
   KEGG R01658

14. Z-farnesyl diphosphate synthase, EC 2.5.1.68
   3 H(+) + Geranyl diphosphate + Isopentenyl diphosphate <-> diphosphate(3-) + (2Z,6E)-Farnesyl diphosphate  (intracellular)
   Genes: Rv1086
   KEGG R08528

15. (2Z,6E)-farnesyl-diphosphate:isopentenyl-diphosphate farnesylcistransferase (adding 7 isopentenyl units), EC 2.5.1.86
   7 Isopentenyl diphosphate + (2Z,6E)-Farnesyl diphosphate <-> 7 diphosphate(3-) + ω, mono-trans,octa-cis-decaprenyl diphosphate  (intracellular)
   Genes: Rv2361c
   KEGG R09244

16. Geranyl-diphosphate:isopentenyl-diphosphate geranyltrans-transferase, EC 2.5.1.1, 2.5.1.10, 2.5.1.29
   Geranyl diphosphate + Isopentenyl diphosphate <-> diphosphate(3-) + Farnesyl diphosphate  (intracellular)
   Genes: idsA2 [Rv2173] or idsB [Rv3383c] or idsA1 [Rv3398c]
   KEGG R02003

17. trans,trans-Farnesyl-diphosphate:isopentenyl-diphosphate farnesyltranstransferase, EC 2.5.1.29
   Farnesyl diphosphate + Isopentenyl diphosphate <-> diphosphate(3-) + Geranylgeranyl diphosphate  (intracellular)
   Genes: idsA2 [Rv2173] or idsB [Rv3383c] or idsA1 [Rv3398c]
   KEGG R02061

18. (2E,6E)-farnesyl-diphosphate:isopentenyl-diphosphate farnesyltranstransferase (adding 4 isopentenyl units), EC 2.5.1.30
   Farnesyl diphosphate + 4 Isopentenyl diphosphate <-> 4 diphosphate(3-) + all-trans-Heptaprenyl diphosphate  (intracellular)
   Genes: grcC1 [Rv0562] or grcC2 [Rv0989c]
   KEGG R09247